A KEGG organism pathway
Organism: Methylorubrum extorquens PA1 (Prokaryotes > Bacteria > Alphaproteobacteria > Methylorubrum)
The steps and any description are KEGG's general ones. This genome's genes are matched to them by orthology.

## Reaction sequence 1 (genes listed for only part of it)
(1) GTP => 2,5-Diamino-6-(5-phospho-D-ribosylamino)pyrimidin-4(3H)-one. GTP + 4 H2O <=> Formate + 2,5-Diamino-6-(5-phospho-D-ribosylamino)pyrimidin-4(3H)-one + 2 Orthophosphate (R00425, EC 3.5.4.25). Catalysed by 3,4-dihydroxy 2-butanone 4-phosphate synthase / GTP cyclohydrolase II: Mext_2991.
(2) 2,5-Diamino-6-(5-phospho-D-ribosylamino)pyrimidin-4(3H)-one => 5-Amino-6-(5'-phosphoribosylamino)uracil. 2,5-Diamino-6-(5-phospho-D-ribosylamino)pyrimidin-4(3H)-one + H2O <=> 5-Amino-6-(5'-phosphoribosylamino)uracil + Ammonia (R03459, EC 3.5.4.26). Catalysed by diaminohydroxyphosphoribosylaminopyrimidine deaminase / 5-amino-6-(5-phosphoribosylamino)uracil reductase: Mext_3168.
(3) 5-Amino-6-(5'-phosphoribosylamino)uracil => 5-Amino-6-(5'-phospho-D-ribitylamino)uracil. 5-Amino-6-(5'-phospho-D-ribitylamino)uracil + NADP+ <=> 5-Amino-6-(5'-phosphoribosylamino)uracil + NADPH + H+ (R03458, EC 1.1.1.193). Catalysed by diaminohydroxyphosphoribosylaminopyrimidine deaminase / 5-amino-6-(5-phosphoribosylamino)uracil reductase: Mext_3168.
(4) 5-Amino-6-(5'-phospho-D-ribitylamino)uracil => 5-Amino-6-(1-D-ribitylamino)uracil. Reaction R07280. No gene is listed for this step.
(5) New starting compound: D-Ribulose 5-phosphate => L-3,4-Dihydroxybutan-2-one 4-phosphate. D-Ribulose 5-phosphate <=> L-3,4-Dihydroxybutan-2-one 4-phosphate + Formate (R07281, EC 4.1.99.12). Catalysed by 3,4-dihydroxy 2-butanone 4-phosphate synthase / GTP cyclohydrolase II: Mext_2991.
(6) 5-Amino-6-(1-D-ribitylamino)uracil + L-3,4-Dihydroxybutan-2-one 4-phosphate => 6,7-Dimethyl-8-(D-ribityl)lumazine. 5-Amino-6-(1-D-ribitylamino)uracil + L-3,4-Dihydroxybutan-2-one 4-phosphate <=> 6,7-Dimethyl-8-(D-ribityl)lumazine + 2 H2O + Orthophosphate (R04457, EC 2.5.1.78). Catalysed by 6,7-dimethyl-8-ribityllumazine synthase: Mext_3162.
(7) 6,7-Dimethyl-8-(D-ribityl)lumazine => Riboflavin. 2 6,7-Dimethyl-8-(D-ribityl)lumazine <=> Riboflavin + 5-Amino-6-(1-D-ribitylamino)uracil (R00066, EC 2.5.1.9). Catalysed by riboflavin synthase: Mext_3167.
(8) Riboflavin => FMN. ATP + Riboflavin <=> ADP + FMN (R00549, EC 2.7.1.26). Catalysed by riboflavin kinase / FMN adenylyltransferase: Mext_0420.
(9) FMN => FAD. ATP + FMN <=> Diphosphate + FAD (R00161, EC 2.7.7.2). Catalysed by riboflavin kinase / FMN adenylyltransferase: Mext_0420.

## Further reactions
- FMN => Riboflavin. FMN + H2O <=> Riboflavin + Orthophosphate (R00548, EC 3.1.3.2). Catalysed by acid phosphatase (class A): Mext_1570.
- Reduced FMN => Dimethylbenzimidazole. Reduced FMN + Oxygen <=> Dimethylbenzimidazole + D-Erythrose 4-phosphate + H2O (R09083, EC 1.13.11.79). Catalysed by 5,6-dimethylbenzimidazole synthase: Mext_2003.
- FMN => Reduced FMN. Reduced FMN + NADP+ <=> FMN + NADPH + H+ (R05706, EC 1.5.1.38). Catalysed by FMN reductase: Mext_3404.

## Compounds on the reference map, across all species
FAD; GTP; FMN; D-Ribulose 5-phosphate; Dimethylallyl diphosphate; Riboflavin; Ribitol; Reduced riboflavin; 5-Amino-6-(5'-phosphoribosylamino)uracil; 2,5-Diamino-6-(5-phospho-D-ribosylamino)pyrimidin-4(3H)-one; FADH2; Prenol; Lumichrome; Reduced FMN; Dimethylbenzimidazole; 6,7-Dimethyl-8-(D-ribityl)lumazine; 5-Amino-6-(5'-phospho-D-ribitylamino)uracil; 5-Amino-6-(1-D-ribitylamino)uracil; 7-Hydroxy-6-methyl-8-ribityllumazine; L-3,4-Dihydroxybutan-2-one 4-phosphate; 2-Amino-5-formylamino-6-(5-phospho-D-ribosylamino)pyrimidin-4(3H)-one; 2,5-Diamino-6-(5-phospho-D-ribitylamino)pyrimidin-4(3H)-one; Dimethylallyl phosphate; Prenylated FMNH2

Name of this pathway: Riboflavin metabolism - Methylorubrum extorquens PA1
KEGG pathway mex00740
Class: Metabolism > Metabolism of cofactors and vitamins

## Related pathways
- Pentose phosphate pathway; Pentose and glucuronate interconversions; Purine metabolism; Porphyrin metabolism; Terpenoid backbone biosynthesis
